AGORA2 Lactobacillus plantarum subsp plantarum NC8: Arginine and proline metabolism
Organism: Lactobacillus plantarum subsp plantarum NC8
24 reactions and 35 genes.
Reactions are grouped by the subsystem they have in other AGORA2 strains.

- 1-Pyrroline-4-hydroxy-2-carboxylate + H2O + H+ <=> 2,5-Dioxopentanoate + Ammonium in the cytoplasm. 1-Pyrroline-4-hydroxy-2-carboxylate aminohydrolase (decyclizing) (EC 3.5.4.22), encoded by NC8_RS08950.
- 5-Deoxyadenosine + H2O => 5-deoxyribose + Adenine in the cytoplasm. 5-deoxyadenosine nuclosidase, no gene assigned.
- N(2)-acetyl-L-ornithine + Carbamoyl phosphate => N-Acetyl-L-citrulline + phosphate in the cytoplasm. N-acetylornithine carbamoyltransferase (EC 2.1.3.9), encoded by WP_003644100.1 or NC8_RS07460 or NC8_RS02260 or WP_003642900.1.
- N(2)-acetyl-L-ornithine + 2-Oxoglutarate <=> 2-acetamido-5-oxopentanoate + L-glutamate in the cytoplasm. acetylornithine transaminase (EC 2.6.1.11), encoded by 1036177.3.1058_7.peg.
- ATP + L-glutamate => ADP + L-Glutamate 5-phosphate in the cytoplasm. glutamate 5-kinase (EC 2.7.2.11), encoded by 1036177.3.611.peg.
- L-Glutamate 5-phosphate + H+ + NADPH <=> L-Glutamate 5-semialdehyde + NADP+ + phosphate in the cytoplasm. Glutamate-5-semialdehyde dehydrogenase, reversible (EC 1.2.1.41), encoded by 1036177.3.612.peg.
- N(2)-acetyl-L-ornithine + L-glutamate <=> N-acetyl-L-glutamate(2-) + Ornithine in the cytoplasm. ornithine transacetylase (EC 2.3.1.35), encoded by 1036177.3.2221_17.peg or 1036177.3.2973_17.peg.
- N-acetyl-L-glutamate(2-) + ATP => N-acetyl-L-gamma-glutamyl phosphate(3-) + ADP in the cytoplasm. acetylglutamate kinase (EC 2.7.2.8), encoded by 1036177.3.1059_19_1.peg.
- 4-Aminobutanoate + L-arginine <=> 4-Guanidinobutanoate + Ornithine in the cytoplasm. L-Arginine:glycine amidinotransferase, encoded by NC8_RS02265.
- S-Adenosyl-L-methionine + H+ => S-Adenosylmethioninamine + CO2 in the cytoplasm. Adenosylmethionine Decarboxylase (EC 4.1.1.50), no gene assigned.
- 4-Guanidinobutanamide + H2O => 4-Guanidinobutanoate + Ammonium in the cytoplasm. amidase (EC 3.5.1.4), encoded by NC8_RS04755.
- H2O + 2-Phenylacetamide => Ammonium + phenylacetate in the cytoplasm. amidase (EC 3.5.1.4), encoded by NC8_RS04755.
- Acetamide + H2O => Acetate + Ammonium in the cytoplasm. amidase (EC 3.5.1.4), encoded by NC8_RS04755.
- Acrylamide + H2O => acrylate + Ammonium in the cytoplasm. amidase (EC 3.5.1.4), encoded by NC8_RS04755.
- creatinine + H2O + H+ <=> N-Methylhydantoin + Ammonium in the cytoplasm. Creatinine iminohydrolase, encoded by NC8_RS08960.
- 2-Oxoglutarate + erythro-4-hydroxy-L-glutamate(1-) => 4-hydroxy-2-oxoglutarate(2-) + L-glutamate in the cytoplasm. L-Erythro-4-Hydroxyglutamate:2-Oxoglutarate Aminotransferase (EC 2.6.1.1), encoded by NC8_RS13870 or NC8_RS08275 or NC8_RS08815 or NC8_RS14765 or WP_027822580.1 or NC8_RS06630 or NC8_RS08805 or NC8_RS13875 or NC8_RS10100 or WP_003643449.1 or NC8_RS14150.
- gamma-glutamyl-gamma-butyraldehyde + H2O + NADP+ <=> gamma-glutamyl-gamma aminobutyric acid + 2 H+ + NADPH in the cytoplasm. gamma-glutamyl-gamma aminobutyric acid dehydrogenase (EC 1.2.1.-), encoded by NC8_RS13495 or C7M33_RS01970 [WP_003642703.1].
- gamma-glutamyl-gamma-butyraldehyde + H2O + NAD+ <=> gamma-glutamyl-gamma aminobutyric acid + 2 H+ + NADH in the cytoplasm. Gamma-glutamyl-gamma aminobutyric acid dehydrogenase, NAD (EC 1.2.1.-), encoded by NC8_RS13495 or C7M33_RS01970 [WP_003642703.1].
- S-Adenosyl-L-methionine + [Myeline basic protein] L-arginine <=> S-Adenosyl-L-homocysteine + H+ + [Myeline basic protein] N(omega)-methyl-L-arginine in the cytoplasm. S-Adenosyl-L-methionine:[myelin-basic-protein]-arginine N-omega methyltransferase, encoded by C7M33_RS02490 [WP_003642596.1].
- 5-Methylthioadenosine + H2O => 5-Methylthio-D-ribose + Adenine in the cytoplasm. methylthioadenosine nucleosidase (EC 3.2.2.16), encoded by NC8_RS12135 and NC8_RS12135.
- NADP+ + L-proline <=> 1-Pyrroline-5-carboxylate + 2 H+ + NADPH in the cytoplasm. L-ProlineNADP+ 5-oxidoreductase (EC 1.5.1.2), encoded by WP_003640895.1 or NC8_RS05290.
- NAD+ + L-proline => 1-Pyrroline-5-carboxylate + 2 H+ + NADH in the cytoplasm. L-ProlineNAD+ 5-Oxidoreductase (EC 1.5.1.2, 1.5.99.8), encoded by NC8_RS05290 or WP_003640895.1.
- Putrescine + Spermidine <=> trimethylenediaminium + Homospermidine in the cytoplasm. Spermidine:putrescine 4-aminobutyltransferase, encoded by NC8_RS13690 or WP_003642656.1 or WP_003643702.1 or WP_003642732.1.
- 2 Putrescine <=> Homospermidine + Ammonium in the cytoplasm. Putrescine:putrescine 4-aminobutyltransferase (ammonia-forming), encoded by NC8_RS13690 or WP_003642656.1 or WP_003643702.1.

Genes: NC8_RS08950, 1036177.3.1059_19_1.peg, WP_003644100.1, NC8_RS07460, NC8_RS02260, WP_003642900.1, 1036177.3.1058_7.peg, NC8_RS04755, NC8_RS02265, NC8_RS08960, NC8_RS13870, NC8_RS08275, NC8_RS08815, NC8_RS14765, WP_027822580.1, NC8_RS06630, NC8_RS08805, NC8_RS13875, NC8_RS10100, WP_003643449.1, NC8_RS14150, 1036177.3.612.peg, NC8_RS13495, C7M33_RS01970, 1036177.3.611.peg, C7M33_RS02490, NC8_RS12135, 1036177.3.2221_17.peg, 1036177.3.2973_17.peg, WP_003640895.1, NC8_RS05290, NC8_RS13690, WP_003642656.1, WP_003643702.1, WP_003642732.1